One subsystem of SRR22360815_bin.18 (ParkinsonLab/Chicken_microbiome), a genome-scale metabolic model of an organism or community that the file does not name: 9 reactions and 1 gene.
The model file names no subsystems; reactions are grouped by the subsystem or pathway that their identifiers have in BiGG, VMH, KEGG or MetaCyc, so a group may be only a fragment of its pathway.

reaction | equation | compartment | EC | gene rule | PMID
D-Fructose 6-phosphate:D-glyceraldehyde-3-phosphate glycolaldehyde transferase | D-fructose-6-phosphate + Glyceraldehyde3-phosphate ⇌ D-Xylulose5-phosphate + D-Erythrose4-phosphate | cytosol | 2.2.1.1 | k141_110881_2501_558 | -
Sedoheptulose-7-phosphate:D-glyceraldehyde-3-phosphate glycolaldehyde transferase | Glyceraldehyde3-phosphate + Sedoheptulose7-phosphate ⇌ ribose-5-phosphate + D-Xylulose5-phosphate | cytosol | 2.2.1.1 | k141_110881_2501_558 | -
sedoheptulose-7-phosphate:D-glyceraldehyde-3-phosphate glycolaldehydetransferase | ribose-5-phosphate + Aminofructose 6-phosphate ⇌ Sedoheptulose7-phosphate + Iminoerythrose 4-phosphate | cytosol | 2.2.1.1 | k141_110881_2501_558 | -
D-Sedoheptulose-7-phosphate:thiamin diphosphate glycolaldehydetransferase | Sedoheptulose7-phosphate + TPP ⇌ ribose-5-phosphate + 2-(1,2-Dihydroxyethyl)-TPP | cytosol | 2.2.1.1 | k141_110881_2501_558 | -
D-xylulose-5-phosphate:thiamin diphosphate glycolaldehydetransferase | D-Xylulose5-phosphate + TPP ⇌ Glyceraldehyde3-phosphate + 2-(1,2-Dihydroxyethyl)-TPP | cytosol | 2.2.1.1 | k141_110881_2501_558 | -
Sedoheptulose-7-phosphate:D-glyceraldehyde-3-phosphate glycolaldehyde transferase | Glyceraldehyde3-phosphate + Sedoheptulose7-phosphate ⇌ D-Xylulose5-phosphate + alpha-D-Ribose 5-phosphate | cytosol | 2.2.1.1 | k141_110881_2501_558 | -
beta-D-Fructose 6-phosphate:D-glyceraldehyde-3-phosphate glycolaldehyde transferase | Glyceraldehyde3-phosphate + 6-O-phosphonato-beta-D-fructofuranose ⇌ D-Xylulose5-phosphate + D-Erythrose4-phosphate | cytosol | 2.2.1.1 | k141_110881_2501_558 | -
sedoheptulose-7-phosphate:D-glyceraldehyde-3-phosphate glycolaldehydetransferase | Aminofructose 6-phosphate + alpha-D-Ribose 5-phosphate ⇌ Sedoheptulose7-phosphate + Iminoerythrose 4-phosphate | cytosol | 2.2.1.1 | k141_110881_2501_558 | -
D-Sedoheptulose-7-phosphate:thiamin diphosphate glycolaldehydetransferase | Sedoheptulose7-phosphate + TPP ⇌ 2-(1,2-Dihydroxyethyl)-TPP + alpha-D-Ribose 5-phosphate | cytosol | 2.2.1.1 | k141_110881_2501_558 | -

Subsystem: pentose phosphate pathway (partial)